One subsystem of modelKMX_SOD (edkerk/pcSecYeastSpecies), a genome-scale metabolic model of an organism or community that the file does not name: 21468 reactions and 269 genes (part 28 of 97).
The model file names no subsystems; reactions are grouped by the subsystem or pathway that their identifiers have in BiGG, VMH, KEGG or MetaCyc, so a group may be only a fragment of its pathway.

4211. KLMA 60531 ERAD misfold sec Kar2p complex
   8 H2O[endoplasmic reticulum] + 8 ATP [endoplasmic reticulum] + KLMA_60531 [endoplasmic reticulum] => 8 H+[endoplasmic reticulum] + 8 phosphate [endoplasmic reticulum] + 8 ADP [endoplasmic reticulum] + KLMA_60531_misf [endoplasmic reticulum]

4212. KLMA 60531 cycle accumulation sec acc kar2p complex
   80 H2O[endoplasmic reticulum] + 80 ATP [endoplasmic reticulum] + KLMA_60531_misf2 [endoplasmic reticulum] => 80 H+[endoplasmic reticulum] + 80 phosphate [endoplasmic reticulum] + 80 ADP [endoplasmic reticulum] + KLMA_60531_misfolding_acc [endoplasmic reticulum]

4213. KLMA_60531_COPII_TransM_ERGL1B_sec_Sec12p_Sar1p_Sec23p_Sec24p_Bet1p_Bos1p_complex Pre budding complex forming for soluble proteins
   H2O[endoplasmic reticulum] + GTP [endoplasmic reticulum] + KLMA_60531 [endoplasmic reticulum] => H+[endoplasmic reticulum] + GDP [endoplasmic reticulum] + phosphate [endoplasmic reticulum] + KLMA_60531_COP_coated [endoplasmic reticulum]

4214. KLMA_60531_COPII_common_ERGLA_Sec12p_Sar1p_Sec23p_Sec24p_Erv29p COPII formation
   KLMA_60531_COP_coated [endoplasmic reticulum] => KLMA 60531 COP coated [cytoplasm]

4215. KLMA_60531_COPII_common_ERGLA_Ypt1p_Uso1p_bug1p_Bet3p_Bet5p_Trs20p_Trs23p_Trs31p_Trs33p COPII fusion
   H2O [cytoplasm] + GTP [cytoplasm] + KLMA 60531 COP coated [cytoplasm] => H+ [cytoplasm] + phosphate [cytoplasm] + GDP [cytoplasm] + KLMA_60531[Golgi] [Golgi]

4216. KLMA 60542 ERAD misfold sec Kar2p complex
   7 H2O[endoplasmic reticulum] + 7 ATP [endoplasmic reticulum] + KLMA_60542 [endoplasmic reticulum] => 7 H+[endoplasmic reticulum] + 7 phosphate [endoplasmic reticulum] + 7 ADP [endoplasmic reticulum] + KLMA_60542_misf [endoplasmic reticulum]

4217. KLMA 60542 cycle accumulation sec acc kar2p complex
   70 H2O[endoplasmic reticulum] + 70 ATP [endoplasmic reticulum] + KLMA_60542_misf2 [endoplasmic reticulum] => 70 H+[endoplasmic reticulum] + 70 phosphate [endoplasmic reticulum] + 70 ADP [endoplasmic reticulum] + KLMA_60542_misfolding_acc [endoplasmic reticulum]

4218. KLMA_60542_s_COPII_normal_ERGL1A_sec_Sec12p_Sar1p_Sec23p_Sec24p_Erv29p_Bet1p_Bos1p_complex Pre budding complex forming for soluble proteins
   H2O[endoplasmic reticulum] + GTP [endoplasmic reticulum] + KLMA_60542 [endoplasmic reticulum] => H+[endoplasmic reticulum] + GDP [endoplasmic reticulum] + phosphate [endoplasmic reticulum] + KLMA_60542_COP_coated [endoplasmic reticulum]

4219. KLMA_60542_COPII_common_ERGLA_Sec12p_Sar1p_Sec23p_Sec24p_Erv29p COPII formation
   KLMA_60542_COP_coated [endoplasmic reticulum] => KLMA 60542 COP coated [cytoplasm]

4220. KLMA_60542_COPII_common_ERGLA_Ypt1p_Uso1p_bug1p_Bet3p_Bet5p_Trs20p_Trs23p_Trs31p_Trs33p COPII fusion
   H2O [cytoplasm] + GTP [cytoplasm] + KLMA 60542 COP coated [cytoplasm] => H+ [cytoplasm] + phosphate [cytoplasm] + GDP [cytoplasm] + KLMA_60542[Golgi] [Golgi]

4221. KLMA 60553 OG M1 ERAD misfold sec Kar2p complex
   14 H2O[endoplasmic reticulum] + 14 ATP [endoplasmic reticulum] + KLMA_60553_OG_M1 [endoplasmic reticulum] => 14 H+[endoplasmic reticulum] + 14 phosphate [endoplasmic reticulum] + 14 ADP [endoplasmic reticulum] + KLMA_60553_OG_M1_misf [endoplasmic reticulum]

4222. KLMA 60553 OG M1 cycle accumulation sec acc kar2p complex
   140 H2O[endoplasmic reticulum] + 140 ATP [endoplasmic reticulum] + KLMA_60553_OG_M1_misf2 [endoplasmic reticulum] => 140 H+[endoplasmic reticulum] + 140 phosphate [endoplasmic reticulum] + 140 ADP [endoplasmic reticulum] + KLMA_60553_OG_M1_misfolding_acc [endoplasmic reticulum]

4223. KLMA_60553_OG_M1_s_COPII_normal_ERGL1A_sec_Sec12p_Sar1p_Sec23p_Sec24p_Erv29p_Bet1p_Bos1p_complex Pre budding complex forming for soluble proteins
   H2O[endoplasmic reticulum] + GTP [endoplasmic reticulum] + KLMA_60553_OG_M1 [endoplasmic reticulum] => H+[endoplasmic reticulum] + GDP [endoplasmic reticulum] + phosphate [endoplasmic reticulum] + KLMA_60553_OG_M1_COP_coated [endoplasmic reticulum]

4224. KLMA_60553_OG_M1_COPII_common_ERGLA_Sec12p_Sar1p_Sec23p_Sec24p_Erv29p COPII formation
   KLMA_60553_OG_M1_COP_coated [endoplasmic reticulum] => KLMA 60553 OG M1 COP coated [cytoplasm]

4225. KLMA_60553_OG_M1_COPII_common_ERGLA_Ypt1p_Uso1p_bug1p_Bet3p_Bet5p_Trs20p_Trs23p_Trs31p_Trs33p COPII fusion
   H2O [cytoplasm] + GTP [cytoplasm] + KLMA 60553 OG M1 COP coated [cytoplasm] => H+ [cytoplasm] + phosphate [cytoplasm] + GDP [cytoplasm] + KLMA 60553 OG M1[Golgi] [Golgi]

4226. KLMA 60556 ERAD misfold sec Kar2p complex
   15 H2O[endoplasmic reticulum] + 15 ATP [endoplasmic reticulum] + KLMA_60556 [endoplasmic reticulum] => 15 H+[endoplasmic reticulum] + 15 phosphate [endoplasmic reticulum] + 15 ADP [endoplasmic reticulum] + KLMA_60556_misf [endoplasmic reticulum]

4227. KLMA 60556 cycle accumulation sec acc kar2p complex
   150 H2O[endoplasmic reticulum] + 150 ATP [endoplasmic reticulum] + KLMA_60556_misf2 [endoplasmic reticulum] => 150 H+[endoplasmic reticulum] + 150 phosphate [endoplasmic reticulum] + 150 ADP [endoplasmic reticulum] + KLMA_60556_misfolding_acc [endoplasmic reticulum]

4228. KLMA_60556_COPII_TransM_ERGL1B_sec_Sec12p_Sar1p_Sec23p_Sec24p_Bet1p_Bos1p_complex Pre budding complex forming for soluble proteins
   H2O[endoplasmic reticulum] + GTP [endoplasmic reticulum] + KLMA_60556 [endoplasmic reticulum] => H+[endoplasmic reticulum] + GDP [endoplasmic reticulum] + phosphate [endoplasmic reticulum] + KLMA_60556_COP_coated [endoplasmic reticulum]

4229. KLMA_60556_COPII_common_ERGLA_Sec12p_Sar1p_Sec23p_Sec24p_Erv29p COPII formation
   KLMA_60556_COP_coated [endoplasmic reticulum] => KLMA 60556 COP coated [cytoplasm]

4230. KLMA_60556_COPII_common_ERGLA_Ypt1p_Uso1p_bug1p_Bet3p_Bet5p_Trs20p_Trs23p_Trs31p_Trs33p COPII fusion
   H2O [cytoplasm] + GTP [cytoplasm] + KLMA 60556 COP coated [cytoplasm] => H+ [cytoplasm] + phosphate [cytoplasm] + GDP [cytoplasm] + KLMA_60556[Golgi] [Golgi]

4231. KLMA_60558_ERNG_FLI_NG_Cwh41p_complex ER Glycan trimming I
   3 H2O[endoplasmic reticulum] + KLMA_60558_G3M9 [endoplasmic reticulum] => 3 D-glucose[endoplasmic reticulum] + KLMA_60558_G2M9 [endoplasmic reticulum]

4232. KLMA_60558_ERNG_FLII_NG_Rot2p_complex ER Glycan trimming II
   3 H2O[endoplasmic reticulum] + KLMA_60558_G2M9 [endoplasmic reticulum] => 3 D-glucose[endoplasmic reticulum] + KLMA_60558_G1M9 [endoplasmic reticulum]

4233. KLMA_60558_ERNG_FLIII_NG_Rot2p_complex ER Glycan trimming III
   3 H2O[endoplasmic reticulum] + KLMA_60558_G1M9 [endoplasmic reticulum] => 3 D-glucose[endoplasmic reticulum] + KLMA_60558_M9 [endoplasmic reticulum]

4234. KLMA_60558_ERNG_FLIV_NG_Mns1p_complex ER demanosylation I
   3 H2O[endoplasmic reticulum] + KLMA_60558_M9 [endoplasmic reticulum] => 3 D-mannose [endoplasmic reticulum] + KLMA_60558_M8 [endoplasmic reticulum]

4235. KLMA_60558_M8_COPII_TransM_ERGL1B_sec_Sec12p_Sar1p_Sec23p_Sec24p_Bet1p_Bos1p_complex Pre budding complex forming for soluble proteins
   H2O[endoplasmic reticulum] + GTP [endoplasmic reticulum] + KLMA_60558_M8 [endoplasmic reticulum] => H+[endoplasmic reticulum] + GDP [endoplasmic reticulum] + phosphate [endoplasmic reticulum] + KLMA_60558_M8_COP_coated [endoplasmic reticulum]

4236. KLMA_60558_M8_COPII_common_ERGLA_Sec12p_Sar1p_Sec23p_Sec24p_Erv29p COPII formation
   KLMA_60558_M8_COP_coated [endoplasmic reticulum] => KLMA 60558 M8 COP coated [cytoplasm]

4237. KLMA_60558_M8_COPII_common_ERGLA_Ypt1p_Uso1p_bug1p_Bet3p_Bet5p_Trs20p_Trs23p_Trs31p_Trs33p COPII fusion
   H2O [cytoplasm] + GTP [cytoplasm] + KLMA 60558 M8 COP coated [cytoplasm] => H+ [cytoplasm] + phosphate [cytoplasm] + GDP [cytoplasm] + KLMA 60558 M8[Golgi] [Golgi]

4238. KLMA 60558 M9 ERAD misfold sec Kar2p complex
   14 H2O[endoplasmic reticulum] + 14 ATP [endoplasmic reticulum] + KLMA_60558_M9 [endoplasmic reticulum] => 14 H+[endoplasmic reticulum] + 14 phosphate [endoplasmic reticulum] + 14 ADP [endoplasmic reticulum] + KLMA_60558_M9_misf [endoplasmic reticulum]

4239. KLMA_40152_GPI_the luminal part of the protein is attached to a GPI anchor via a phosphoethanolaminethe luminal part of the protein is attached to a GPI anchor via a phosphoethanolamine_GPIR_complex
   6-O-2-O-((2-aminoethyl)phosphoryl)-alpha-D-mannosyl-(1-2)-{alpha-D-mannosyl-2-O-((2-aminoethyl)phosphoryl)-(1-2)-alpha-D-mannosyl-(1-6)-2-O-((2-aminoethyl)phosphoryl)-alpha-D-mannosyl-(1-4)-alpha-D-glucosaminyl}-O-acyl-1-phosphatidyl-1D-myo-inositol [endoplasmic reticulum] + KLMA_40152 [endoplasmic reticulum] => H2O[endoplasmic reticulum] + KLMA_40152_GPI_G1 [endoplasmic reticulum]

4240. KLMA_40152_GPI_removes the acyl chain from the inositol_Bst1p
   KLMA_40152_GPI_G1 [endoplasmic reticulum] => palmitate [endoplasmic reticulum membrane] + KLMA_40152_GPI_G2 [endoplasmic reticulum]

4241. KLMA_60558_M9_ER demanosylation_s_ERAD3A_sec_Mns1p_complex
   3 H2O[endoplasmic reticulum] + KLMA_60558_M9_misf_G1 [endoplasmic reticulum] => 3 D-mannose [endoplasmic reticulum] + KLMA_60558_M9_misf_G2 [endoplasmic reticulum]

4242. KLMA_60558_M9_ERNG_FL_NG_Htm1p_Pdi1P complex ER demanosylation
   3 H2O[endoplasmic reticulum] + KLMA_60558_M9_misf_G2 [endoplasmic reticulum] => 3 D-mannose [endoplasmic reticulum] + KLMA_60558_M9_misf_G3 [endoplasmic reticulum]

4243. KLMA 60558 M9 cycle accumulation sec acc kar2p complex
   140 H2O[endoplasmic reticulum] + 140 ATP [endoplasmic reticulum] + KLMA_60558_M9_misf2 [endoplasmic reticulum] => 140 H+[endoplasmic reticulum] + 140 phosphate [endoplasmic reticulum] + 140 ADP [endoplasmic reticulum] + KLMA_60558_M9_misfolding_acc [endoplasmic reticulum]

4244. KLMA_70001_ERNG_FLI_NG_Cwh41p_complex ER Glycan trimming I
   3 H2O[endoplasmic reticulum] + KLMA_70001_G3M9 [endoplasmic reticulum] => 3 D-glucose[endoplasmic reticulum] + KLMA_70001_G2M9 [endoplasmic reticulum]

4245. KLMA_70001_ERNG_FLII_NG_Rot2p_complex ER Glycan trimming II
   3 H2O[endoplasmic reticulum] + KLMA_70001_G2M9 [endoplasmic reticulum] => 3 D-glucose[endoplasmic reticulum] + KLMA_70001_G1M9 [endoplasmic reticulum]

4246. KLMA_70001_ERNG_FLIII_NG_Rot2p_complex ER Glycan trimming III
   3 H2O[endoplasmic reticulum] + KLMA_70001_G1M9 [endoplasmic reticulum] => 3 D-glucose[endoplasmic reticulum] + KLMA_70001_M9 [endoplasmic reticulum]

4247. KLMA_70001_ERNG_FLIV_NG_Mns1p_complex ER demanosylation I
   3 H2O[endoplasmic reticulum] + KLMA_70001_M9 [endoplasmic reticulum] => 3 D-mannose [endoplasmic reticulum] + KLMA_70001_M8 [endoplasmic reticulum]

4248. KLMA_70001_M8_COPII_TransM_ERGL1B_sec_Sec12p_Sar1p_Sec23p_Sec24p_Bet1p_Bos1p_complex Pre budding complex forming for soluble proteins
   H2O[endoplasmic reticulum] + GTP [endoplasmic reticulum] + KLMA_70001_M8 [endoplasmic reticulum] => H+[endoplasmic reticulum] + GDP [endoplasmic reticulum] + phosphate [endoplasmic reticulum] + KLMA_70001_M8_COP_coated [endoplasmic reticulum]

4249. KLMA_70001_M8_COPII_common_ERGLA_Sec12p_Sar1p_Sec23p_Sec24p_Erv29p COPII formation
   KLMA_70001_M8_COP_coated [endoplasmic reticulum] => KLMA 70001 M8 COP coated [cytoplasm]

4250. KLMA_70001_M8_COPII_common_ERGLA_Ypt1p_Uso1p_bug1p_Bet3p_Bet5p_Trs20p_Trs23p_Trs31p_Trs33p COPII fusion
   H2O [cytoplasm] + GTP [cytoplasm] + KLMA 70001 M8 COP coated [cytoplasm] => H+ [cytoplasm] + phosphate [cytoplasm] + GDP [cytoplasm] + KLMA 70001 M8[Golgi] [Golgi]

4251. KLMA 70001 M9 ERAD misfold sec Kar2p complex
   14 H2O[endoplasmic reticulum] + 14 ATP [endoplasmic reticulum] + KLMA_70001_M9 [endoplasmic reticulum] => 14 H+[endoplasmic reticulum] + 14 phosphate [endoplasmic reticulum] + 14 ADP [endoplasmic reticulum] + KLMA_70001_M9_misf [endoplasmic reticulum]

4252. KLMA_70001_M9_ER demanosylation_s_ERAD3A_sec_Mns1p_complex
   3 H2O[endoplasmic reticulum] + KLMA_70001_M9_misf_G1 [endoplasmic reticulum] => 3 D-mannose [endoplasmic reticulum] + KLMA_70001_M9_misf_G2 [endoplasmic reticulum]

4253. KLMA_70001_M9_ERNG_FL_NG_Htm1p_Pdi1P complex ER demanosylation
   3 H2O[endoplasmic reticulum] + KLMA_70001_M9_misf_G2 [endoplasmic reticulum] => 3 D-mannose [endoplasmic reticulum] + KLMA_70001_M9_misf_G3 [endoplasmic reticulum]

4254. KLMA 70001 M9 cycle accumulation sec acc kar2p complex
   140 H2O[endoplasmic reticulum] + 140 ATP [endoplasmic reticulum] + KLMA_70001_M9_misf2 [endoplasmic reticulum] => 140 H+[endoplasmic reticulum] + 140 phosphate [endoplasmic reticulum] + 140 ADP [endoplasmic reticulum] + KLMA_70001_M9_misfolding_acc [endoplasmic reticulum]

4255. KLMA_70003_OG_M1_ERNG_FLI_NG_Cwh41p_complex ER Glycan trimming I
   2 H2O[endoplasmic reticulum] + KLMA_70003_OG_M1_G3M9 [endoplasmic reticulum] => 2 D-glucose[endoplasmic reticulum] + KLMA_70003_OG_M1_G2M9 [endoplasmic reticulum]

4256. KLMA_70003_OG_M1_ERNG_FLII_NG_Rot2p_complex ER Glycan trimming II
   2 H2O[endoplasmic reticulum] + KLMA_70003_OG_M1_G2M9 [endoplasmic reticulum] => 2 D-glucose[endoplasmic reticulum] + KLMA_70003_OG_M1_G1M9 [endoplasmic reticulum]

4257. KLMA_70003_OG_M1_ERNG_FLIII_NG_Rot2p_complex ER Glycan trimming III
   2 H2O[endoplasmic reticulum] + KLMA_70003_OG_M1_G1M9 [endoplasmic reticulum] => 2 D-glucose[endoplasmic reticulum] + KLMA_70003_OG_M1_M9 [endoplasmic reticulum]

4258. KLMA_70003_OG_M1_ERNG_FLIV_NG_Mns1p_complex ER demanosylation I
   2 H2O[endoplasmic reticulum] + KLMA_70003_OG_M1_M9 [endoplasmic reticulum] => 2 D-mannose [endoplasmic reticulum] + KLMA_70003_OG_M1_M8 [endoplasmic reticulum]

4259. KLMA_70003_OG_M1_M8_COPII_TransM_ERGL1B_sec_Sec12p_Sar1p_Sec23p_Sec24p_Bet1p_Bos1p_complex Pre budding complex forming for soluble proteins
   H2O[endoplasmic reticulum] + GTP [endoplasmic reticulum] + KLMA_70003_OG_M1_M8 [endoplasmic reticulum] => H+[endoplasmic reticulum] + GDP [endoplasmic reticulum] + phosphate [endoplasmic reticulum] + KLMA_70003_OG_M1_M8_COP_coated [endoplasmic reticulum]

4260. KLMA_70003_OG_M1_M8_COPII_common_ERGLA_Sec12p_Sar1p_Sec23p_Sec24p_Erv29p COPII formation
   KLMA_70003_OG_M1_M8_COP_coated [endoplasmic reticulum] => KLMA 70003 OG M1 M8 COP coated [cytoplasm]

4261. KLMA_70003_OG_M1_M8_COPII_common_ERGLA_Ypt1p_Uso1p_bug1p_Bet3p_Bet5p_Trs20p_Trs23p_Trs31p_Trs33p COPII fusion
   H2O [cytoplasm] + GTP [cytoplasm] + KLMA 70003 OG M1 M8 COP coated [cytoplasm] => H+ [cytoplasm] + phosphate [cytoplasm] + GDP [cytoplasm] + KLMA 70003 OG M1 M8[Golgi] [Golgi]

4262. KLMA 70003 OG M1 M9 ERAD misfold sec Kar2p complex
   13 H2O[endoplasmic reticulum] + 13 ATP [endoplasmic reticulum] + KLMA_70003_OG_M1_M9 [endoplasmic reticulum] => 13 H+[endoplasmic reticulum] + 13 phosphate [endoplasmic reticulum] + 13 ADP [endoplasmic reticulum] + KLMA_70003_OG_M1_M9_misf [endoplasmic reticulum]

4263. KLMA_70003_OG_M1_M9_ER demanosylation_s_ERAD3A_sec_Mns1p_complex
   2 H2O[endoplasmic reticulum] + KLMA_70003_OG_M1_M9_misf_G1 [endoplasmic reticulum] => 2 D-mannose [endoplasmic reticulum] + KLMA_70003_OG_M1_M9_misf_G2 [endoplasmic reticulum]

4264. KLMA_70003_OG_M1_M9_ERNG_FL_NG_Htm1p_Pdi1P complex ER demanosylation
   2 H2O[endoplasmic reticulum] + KLMA_70003_OG_M1_M9_misf_G2 [endoplasmic reticulum] => 2 D-mannose [endoplasmic reticulum] + KLMA_70003_OG_M1_M9_misf_G3 [endoplasmic reticulum]

4265. KLMA 70003 OG M1 M9 cycle accumulation sec acc kar2p complex
   130 H2O[endoplasmic reticulum] + 130 ATP [endoplasmic reticulum] + KLMA_70003_OG_M1_M9_misf2 [endoplasmic reticulum] => 130 H+[endoplasmic reticulum] + 130 phosphate [endoplasmic reticulum] + 130 ADP [endoplasmic reticulum] + KLMA_70003_OG_M1_M9_misfolding_acc [endoplasmic reticulum]

4266. KLMA 70007 ERAD misfold sec Kar2p complex
   13 H2O[endoplasmic reticulum] + 13 ATP [endoplasmic reticulum] + KLMA_70007 [endoplasmic reticulum] => 13 H+[endoplasmic reticulum] + 13 phosphate [endoplasmic reticulum] + 13 ADP [endoplasmic reticulum] + KLMA_70007_misf [endoplasmic reticulum]

4267. KLMA 70007 cycle accumulation sec acc kar2p complex
   130 H2O[endoplasmic reticulum] + 130 ATP [endoplasmic reticulum] + KLMA_70007_misf2 [endoplasmic reticulum] => 130 H+[endoplasmic reticulum] + 130 phosphate [endoplasmic reticulum] + 130 ADP [endoplasmic reticulum] + KLMA_70007_misfolding_acc [endoplasmic reticulum]

4268. KLMA_70007_COPII_TransM_ERGL1B_sec_Sec12p_Sar1p_Sec23p_Sec24p_Bet1p_Bos1p_complex Pre budding complex forming for soluble proteins
   H2O[endoplasmic reticulum] + GTP [endoplasmic reticulum] + KLMA_70007 [endoplasmic reticulum] => H+[endoplasmic reticulum] + GDP [endoplasmic reticulum] + phosphate [endoplasmic reticulum] + KLMA_70007_COP_coated [endoplasmic reticulum]

4269. KLMA_70007_COPII_common_ERGLA_Sec12p_Sar1p_Sec23p_Sec24p_Erv29p COPII formation
   KLMA_70007_COP_coated [endoplasmic reticulum] => KLMA 70007 COP coated [cytoplasm]

4270. KLMA_70007_COPII_common_ERGLA_Ypt1p_Uso1p_bug1p_Bet3p_Bet5p_Trs20p_Trs23p_Trs31p_Trs33p COPII fusion
   H2O [cytoplasm] + GTP [cytoplasm] + KLMA 70007 COP coated [cytoplasm] => H+ [cytoplasm] + phosphate [cytoplasm] + GDP [cytoplasm] + KLMA_70007[Golgi] [Golgi]

4271. KLMA_70045_OG_M1_ERNG_FLI_NG_Cwh41p_complex ER Glycan trimming I
   8 H2O[endoplasmic reticulum] + KLMA_70045_OG_M1_G3M9 [endoplasmic reticulum] => 8 D-glucose[endoplasmic reticulum] + KLMA_70045_OG_M1_G2M9 [endoplasmic reticulum]

4272. KLMA_70045_OG_M1_ERNG_FLII_NG_Rot2p_complex ER Glycan trimming II
   8 H2O[endoplasmic reticulum] + KLMA_70045_OG_M1_G2M9 [endoplasmic reticulum] => 8 D-glucose[endoplasmic reticulum] + KLMA_70045_OG_M1_G1M9 [endoplasmic reticulum]

4273. KLMA_70045_OG_M1_ERNG_FLIII_NG_Rot2p_complex ER Glycan trimming III
   8 H2O[endoplasmic reticulum] + KLMA_70045_OG_M1_G1M9 [endoplasmic reticulum] => 8 D-glucose[endoplasmic reticulum] + KLMA_70045_OG_M1_M9 [endoplasmic reticulum]

4274. KLMA_70045_OG_M1_ERNG_FLIV_NG_Mns1p_complex ER demanosylation I
   8 H2O[endoplasmic reticulum] + KLMA_70045_OG_M1_M9 [endoplasmic reticulum] => 8 D-mannose [endoplasmic reticulum] + KLMA_70045_OG_M1_M8 [endoplasmic reticulum]

4275. KLMA_70045_OG_M1_M8_COPII_TransM_ERGL1B_sec_Sec12p_Sar1p_Sec23p_Sec24p_Bet1p_Bos1p_complex Pre budding complex forming for soluble proteins
   H2O[endoplasmic reticulum] + GTP [endoplasmic reticulum] + KLMA_70045_OG_M1_M8 [endoplasmic reticulum] => H+[endoplasmic reticulum] + GDP [endoplasmic reticulum] + phosphate [endoplasmic reticulum] + KLMA_70045_OG_M1_M8_COP_coated [endoplasmic reticulum]

4276. KLMA_70045_OG_M1_M8_COPII_common_ERGLA_Sec12p_Sar1p_Sec23p_Sec24p_Erv29p COPII formation
   KLMA_70045_OG_M1_M8_COP_coated [endoplasmic reticulum] => KLMA 70045 OG M1 M8 COP coated [cytoplasm]

4277. KLMA_70045_OG_M1_M8_COPII_common_ERGLA_Ypt1p_Uso1p_bug1p_Bet3p_Bet5p_Trs20p_Trs23p_Trs31p_Trs33p COPII fusion
   H2O [cytoplasm] + GTP [cytoplasm] + KLMA 70045 OG M1 M8 COP coated [cytoplasm] => H+ [cytoplasm] + phosphate [cytoplasm] + GDP [cytoplasm] + KLMA 70045 OG M1 M8[Golgi] [Golgi]

4278. KLMA 70045 OG M1 M9 ERAD misfold sec Kar2p complex
   15 H2O[endoplasmic reticulum] + 15 ATP [endoplasmic reticulum] + KLMA_70045_OG_M1_M9 [endoplasmic reticulum] => 15 H+[endoplasmic reticulum] + 15 phosphate [endoplasmic reticulum] + 15 ADP [endoplasmic reticulum] + KLMA_70045_OG_M1_M9_misf [endoplasmic reticulum]

4279. KLMA_70045_OG_M1_M9_ER demanosylation_s_ERAD3A_sec_Mns1p_complex
   8 H2O[endoplasmic reticulum] + KLMA_70045_OG_M1_M9_misf_G1 [endoplasmic reticulum] => 8 D-mannose [endoplasmic reticulum] + KLMA_70045_OG_M1_M9_misf_G2 [endoplasmic reticulum]

4280. KLMA_70045_OG_M1_M9_ERNG_FL_NG_Htm1p_Pdi1P complex ER demanosylation
   8 H2O[endoplasmic reticulum] + KLMA_70045_OG_M1_M9_misf_G2 [endoplasmic reticulum] => 8 D-mannose [endoplasmic reticulum] + KLMA_70045_OG_M1_M9_misf_G3 [endoplasmic reticulum]

4281. KLMA 70045 OG M1 M9 cycle accumulation sec acc kar2p complex
   150 H2O[endoplasmic reticulum] + 150 ATP [endoplasmic reticulum] + KLMA_70045_OG_M1_M9_misf2 [endoplasmic reticulum] => 150 H+[endoplasmic reticulum] + 150 phosphate [endoplasmic reticulum] + 150 ADP [endoplasmic reticulum] + KLMA_70045_OG_M1_M9_misfolding_acc [endoplasmic reticulum]

4282. KLMA_70050_ERNG_FLI_NG_Cwh41p_complex ER Glycan trimming I
   H2O[endoplasmic reticulum] + KLMA_70050_G3M9 [endoplasmic reticulum] => D-glucose[endoplasmic reticulum] + KLMA_70050_G2M9 [endoplasmic reticulum]

4283. KLMA_70050_ERNG_FLII_NG_Rot2p_complex ER Glycan trimming II
   H2O[endoplasmic reticulum] + KLMA_70050_G2M9 [endoplasmic reticulum] => D-glucose[endoplasmic reticulum] + KLMA_70050_G1M9 [endoplasmic reticulum]

4284. KLMA_70050_ERNG_FLIII_NG_Rot2p_complex ER Glycan trimming III
   H2O[endoplasmic reticulum] + KLMA_70050_G1M9 [endoplasmic reticulum] => D-glucose[endoplasmic reticulum] + KLMA_70050_M9 [endoplasmic reticulum]

4285. KLMA_70050_ERNG_FLIV_NG_Mns1p_complex ER demanosylation I
   H2O[endoplasmic reticulum] + KLMA_70050_M9 [endoplasmic reticulum] => D-mannose [endoplasmic reticulum] + KLMA_70050_M8 [endoplasmic reticulum]

4286. KLMA_70050_M8_COPII_TransM_ERGL1B_sec_Sec12p_Sar1p_Sec23p_Sec24p_Bet1p_Bos1p_complex Pre budding complex forming for soluble proteins
   H2O[endoplasmic reticulum] + GTP [endoplasmic reticulum] + KLMA_70050_M8 [endoplasmic reticulum] => H+[endoplasmic reticulum] + GDP [endoplasmic reticulum] + phosphate [endoplasmic reticulum] + KLMA_70050_M8_COP_coated [endoplasmic reticulum]

4287. KLMA_70050_M8_COPII_common_ERGLA_Sec12p_Sar1p_Sec23p_Sec24p_Erv29p COPII formation
   KLMA_70050_M8_COP_coated [endoplasmic reticulum] => KLMA 70050 M8 COP coated [cytoplasm]

4288. KLMA_70050_M8_COPII_common_ERGLA_Ypt1p_Uso1p_bug1p_Bet3p_Bet5p_Trs20p_Trs23p_Trs31p_Trs33p COPII fusion
   H2O [cytoplasm] + GTP [cytoplasm] + KLMA 70050 M8 COP coated [cytoplasm] => H+ [cytoplasm] + phosphate [cytoplasm] + GDP [cytoplasm] + KLMA 70050 M8[Golgi] [Golgi]

4289. KLMA 70050 M9 ERAD misfold sec Kar2p complex
   12 H2O[endoplasmic reticulum] + 12 ATP [endoplasmic reticulum] + KLMA_70050_M9 [endoplasmic reticulum] => 12 H+[endoplasmic reticulum] + 12 phosphate [endoplasmic reticulum] + 12 ADP [endoplasmic reticulum] + KLMA_70050_M9_misf [endoplasmic reticulum]

4290. KLMA_70050_M9_ER demanosylation_s_ERAD3A_sec_Mns1p_complex
   H2O[endoplasmic reticulum] + KLMA_70050_M9_misf_G1 [endoplasmic reticulum] => D-mannose [endoplasmic reticulum] + KLMA_70050_M9_misf_G2 [endoplasmic reticulum]

4291. KLMA_70050_M9_ERNG_FL_NG_Htm1p_Pdi1P complex ER demanosylation
   H2O[endoplasmic reticulum] + KLMA_70050_M9_misf_G2 [endoplasmic reticulum] => D-mannose [endoplasmic reticulum] + KLMA_70050_M9_misf_G3 [endoplasmic reticulum]

4292. KLMA 70050 M9 cycle accumulation sec acc kar2p complex
   120 H2O[endoplasmic reticulum] + 120 ATP [endoplasmic reticulum] + KLMA_70050_M9_misf2 [endoplasmic reticulum] => 120 H+[endoplasmic reticulum] + 120 phosphate [endoplasmic reticulum] + 120 ADP [endoplasmic reticulum] + KLMA_70050_M9_misfolding_acc [endoplasmic reticulum]

4293. KLMA 70083 ERAD misfold sec Kar2p complex
   16 H2O[endoplasmic reticulum] + 16 ATP [endoplasmic reticulum] + KLMA_70083 [endoplasmic reticulum] => 16 H+[endoplasmic reticulum] + 16 phosphate [endoplasmic reticulum] + 16 ADP [endoplasmic reticulum] + KLMA_70083_misf [endoplasmic reticulum]

4294. KLMA 70083 cycle accumulation sec acc kar2p complex
   160 H2O[endoplasmic reticulum] + 160 ATP [endoplasmic reticulum] + KLMA_70083_misf2 [endoplasmic reticulum] => 160 H+[endoplasmic reticulum] + 160 phosphate [endoplasmic reticulum] + 160 ADP [endoplasmic reticulum] + KLMA_70083_misfolding_acc [endoplasmic reticulum]

4295. KLMA_70083_COPII_TransM_ERGL1B_sec_Sec12p_Sar1p_Sec23p_Sec24p_Bet1p_Bos1p_complex Pre budding complex forming for soluble proteins
   H2O[endoplasmic reticulum] + GTP [endoplasmic reticulum] + KLMA_70083 [endoplasmic reticulum] => H+[endoplasmic reticulum] + GDP [endoplasmic reticulum] + phosphate [endoplasmic reticulum] + KLMA_70083_COP_coated [endoplasmic reticulum]

4296. KLMA_70083_COPII_common_ERGLA_Sec12p_Sar1p_Sec23p_Sec24p_Erv29p COPII formation
   KLMA_70083_COP_coated [endoplasmic reticulum] => KLMA 70083 COP coated [cytoplasm]

4297. KLMA_70083_COPII_common_ERGLA_Ypt1p_Uso1p_bug1p_Bet3p_Bet5p_Trs20p_Trs23p_Trs31p_Trs33p COPII fusion
   H2O [cytoplasm] + GTP [cytoplasm] + KLMA 70083 COP coated [cytoplasm] => H+ [cytoplasm] + phosphate [cytoplasm] + GDP [cytoplasm] + KLMA_70083[Golgi] [Golgi]

4298. KLMA_70086_ERNG_FLI_NG_Cwh41p_complex ER Glycan trimming I
   5 H2O[endoplasmic reticulum] + KLMA_70086_G3M9 [endoplasmic reticulum] => 5 D-glucose[endoplasmic reticulum] + KLMA_70086_G2M9 [endoplasmic reticulum]

4299. KLMA_70086_ERNG_FLII_NG_Rot2p_complex ER Glycan trimming II
   5 H2O[endoplasmic reticulum] + KLMA_70086_G2M9 [endoplasmic reticulum] => 5 D-glucose[endoplasmic reticulum] + KLMA_70086_G1M9 [endoplasmic reticulum]

4300. KLMA_70086_ERNG_FLIII_NG_Rot2p_complex ER Glycan trimming III
   5 H2O[endoplasmic reticulum] + KLMA_70086_G1M9 [endoplasmic reticulum] => 5 D-glucose[endoplasmic reticulum] + KLMA_70086_M9 [endoplasmic reticulum]

4301. KLMA_70086_ERNG_FLIV_NG_Mns1p_complex ER demanosylation I
   5 H2O[endoplasmic reticulum] + KLMA_70086_M9 [endoplasmic reticulum] => 5 D-mannose [endoplasmic reticulum] + KLMA_70086_M8 [endoplasmic reticulum]

4302. KLMA_70086_M8_s_COPII_normal_ERGL1A_sec_Sec12p_Sar1p_Sec23p_Sec24p_Erv29p_Bet1p_Bos1p_complex Pre budding complex forming for soluble proteins
   H2O[endoplasmic reticulum] + GTP [endoplasmic reticulum] + KLMA_70086_M8 [endoplasmic reticulum] => H+[endoplasmic reticulum] + GDP [endoplasmic reticulum] + phosphate [endoplasmic reticulum] + KLMA_70086_M8_COP_coated [endoplasmic reticulum]

4303. KLMA_70086_M8_COPII_common_ERGLA_Sec12p_Sar1p_Sec23p_Sec24p_Erv29p COPII formation
   KLMA_70086_M8_COP_coated [endoplasmic reticulum] => KLMA 70086 M8 COP coated [cytoplasm]

4304. KLMA_70086_M8_COPII_common_ERGLA_Ypt1p_Uso1p_bug1p_Bet3p_Bet5p_Trs20p_Trs23p_Trs31p_Trs33p COPII fusion
   H2O [cytoplasm] + GTP [cytoplasm] + KLMA 70086 M8 COP coated [cytoplasm] => H+ [cytoplasm] + phosphate [cytoplasm] + GDP [cytoplasm] + KLMA 70086 M8[Golgi] [Golgi]

4305. KLMA 70086 M9 ERAD misfold sec Kar2p complex
   14 H2O[endoplasmic reticulum] + 14 ATP [endoplasmic reticulum] + KLMA_70086_M9 [endoplasmic reticulum] => 14 H+[endoplasmic reticulum] + 14 phosphate [endoplasmic reticulum] + 14 ADP [endoplasmic reticulum] + KLMA_70086_M9_misf [endoplasmic reticulum]

4306. KLMA_40471_GPI_the luminal part of the protein is attached to a GPI anchor via a phosphoethanolaminethe luminal part of the protein is attached to a GPI anchor via a phosphoethanolamine_GPIR_complex
   6-O-2-O-((2-aminoethyl)phosphoryl)-alpha-D-mannosyl-(1-2)-{alpha-D-mannosyl-2-O-((2-aminoethyl)phosphoryl)-(1-2)-alpha-D-mannosyl-(1-6)-2-O-((2-aminoethyl)phosphoryl)-alpha-D-mannosyl-(1-4)-alpha-D-glucosaminyl}-O-acyl-1-phosphatidyl-1D-myo-inositol [endoplasmic reticulum] + KLMA_40471 [endoplasmic reticulum] => H2O[endoplasmic reticulum] + KLMA_40471_GPI_G1 [endoplasmic reticulum]

4307. KLMA_40471_GPI_removes the acyl chain from the inositol_Bst1p
   KLMA_40471_GPI_G1 [endoplasmic reticulum] => palmitate [endoplasmic reticulum membrane] + KLMA_40471_GPI_G2 [endoplasmic reticulum]

4308. KLMA_70086_M9_ER demanosylation_s_ERAD3A_sec_Mns1p_complex
   5 H2O[endoplasmic reticulum] + KLMA_70086_M9_misf_G1 [endoplasmic reticulum] => 5 D-mannose [endoplasmic reticulum] + KLMA_70086_M9_misf_G2 [endoplasmic reticulum]

4309. KLMA_70086_M9_ERNG_FL_NG_Htm1p_Pdi1P complex ER demanosylation
   5 H2O[endoplasmic reticulum] + KLMA_70086_M9_misf_G2 [endoplasmic reticulum] => 5 D-mannose [endoplasmic reticulum] + KLMA_70086_M9_misf_G3 [endoplasmic reticulum]

4310. KLMA 70086 M9 cycle accumulation sec acc kar2p complex
   140 H2O[endoplasmic reticulum] + 140 ATP [endoplasmic reticulum] + KLMA_70086_M9_misf2 [endoplasmic reticulum] => 140 H+[endoplasmic reticulum] + 140 phosphate [endoplasmic reticulum] + 140 ADP [endoplasmic reticulum] + KLMA_70086_M9_misfolding_acc [endoplasmic reticulum]

4311. KLMA_70104_ERNG_FLI_NG_Cwh41p_complex ER Glycan trimming I
   6 H2O[endoplasmic reticulum] + KLMA_70104_G3M9 [endoplasmic reticulum] => 6 D-glucose[endoplasmic reticulum] + KLMA_70104_G2M9 [endoplasmic reticulum]

4312. KLMA_70104_ERNG_FLII_NG_Rot2p_complex ER Glycan trimming II
   6 H2O[endoplasmic reticulum] + KLMA_70104_G2M9 [endoplasmic reticulum] => 6 D-glucose[endoplasmic reticulum] + KLMA_70104_G1M9 [endoplasmic reticulum]

4313. KLMA_70104_ERNG_FLIII_NG_Rot2p_complex ER Glycan trimming III
   6 H2O[endoplasmic reticulum] + KLMA_70104_G1M9 [endoplasmic reticulum] => 6 D-glucose[endoplasmic reticulum] + KLMA_70104_M9 [endoplasmic reticulum]

4314. KLMA_70104_ERNG_FLIV_NG_Mns1p_complex ER demanosylation I
   6 H2O[endoplasmic reticulum] + KLMA_70104_M9 [endoplasmic reticulum] => 6 D-mannose [endoplasmic reticulum] + KLMA_70104_M8 [endoplasmic reticulum]

4315. KLMA_70104_M8_COPII_TransM_ERGL1B_sec_Sec12p_Sar1p_Sec23p_Sec24p_Bet1p_Bos1p_complex Pre budding complex forming for soluble proteins
   H2O[endoplasmic reticulum] + GTP [endoplasmic reticulum] + KLMA_70104_M8 [endoplasmic reticulum] => H+[endoplasmic reticulum] + GDP [endoplasmic reticulum] + phosphate [endoplasmic reticulum] + KLMA_70104_M8_COP_coated [endoplasmic reticulum]

4316. KLMA_70104_M8_COPII_common_ERGLA_Sec12p_Sar1p_Sec23p_Sec24p_Erv29p COPII formation
   KLMA_70104_M8_COP_coated [endoplasmic reticulum] => KLMA 70104 M8 COP coated [cytoplasm]

4317. KLMA_70104_M8_COPII_common_ERGLA_Ypt1p_Uso1p_bug1p_Bet3p_Bet5p_Trs20p_Trs23p_Trs31p_Trs33p COPII fusion
   H2O [cytoplasm] + GTP [cytoplasm] + KLMA 70104 M8 COP coated [cytoplasm] => H+ [cytoplasm] + phosphate [cytoplasm] + GDP [cytoplasm] + KLMA 70104 M8[Golgi] [Golgi]

4318. KLMA 70104 M9 ERAD misfold sec Kar2p complex
   18 H2O[endoplasmic reticulum] + 18 ATP [endoplasmic reticulum] + KLMA_70104_M9 [endoplasmic reticulum] => 18 H+[endoplasmic reticulum] + 18 phosphate [endoplasmic reticulum] + 18 ADP [endoplasmic reticulum] + KLMA_70104_M9_misf [endoplasmic reticulum]

4319. KLMA_70104_M9_ER demanosylation_s_ERAD3A_sec_Mns1p_complex
   6 H2O[endoplasmic reticulum] + KLMA_70104_M9_misf_G1 [endoplasmic reticulum] => 6 D-mannose [endoplasmic reticulum] + KLMA_70104_M9_misf_G2 [endoplasmic reticulum]

4320. KLMA_70104_M9_ERNG_FL_NG_Htm1p_Pdi1P complex ER demanosylation
   6 H2O[endoplasmic reticulum] + KLMA_70104_M9_misf_G2 [endoplasmic reticulum] => 6 D-mannose [endoplasmic reticulum] + KLMA_70104_M9_misf_G3 [endoplasmic reticulum]

4321. KLMA 70104 M9 cycle accumulation sec acc kar2p complex
   180 H2O[endoplasmic reticulum] + 180 ATP [endoplasmic reticulum] + KLMA_70104_M9_misf2 [endoplasmic reticulum] => 180 H+[endoplasmic reticulum] + 180 phosphate [endoplasmic reticulum] + 180 ADP [endoplasmic reticulum] + KLMA_70104_M9_misfolding_acc [endoplasmic reticulum]

4322. KLMA 70145 ERAD misfold sec Kar2p complex
   17 H2O[endoplasmic reticulum] + 17 ATP [endoplasmic reticulum] + KLMA_70145 [endoplasmic reticulum] => 17 H+[endoplasmic reticulum] + 17 phosphate [endoplasmic reticulum] + 17 ADP [endoplasmic reticulum] + KLMA_70145_misf [endoplasmic reticulum]

4323. KLMA 70145 cycle accumulation sec acc kar2p complex
   170 H2O[endoplasmic reticulum] + 170 ATP [endoplasmic reticulum] + KLMA_70145_misf2 [endoplasmic reticulum] => 170 H+[endoplasmic reticulum] + 170 phosphate [endoplasmic reticulum] + 170 ADP [endoplasmic reticulum] + KLMA_70145_misfolding_acc [endoplasmic reticulum]

4324. KLMA_70145_COPII_TransM_ERGL1B_sec_Sec12p_Sar1p_Sec23p_Sec24p_Bet1p_Bos1p_complex Pre budding complex forming for soluble proteins
   H2O[endoplasmic reticulum] + GTP [endoplasmic reticulum] + KLMA_70145 [endoplasmic reticulum] => H+[endoplasmic reticulum] + GDP [endoplasmic reticulum] + phosphate [endoplasmic reticulum] + KLMA_70145_COP_coated [endoplasmic reticulum]

4325. KLMA_70145_COPII_common_ERGLA_Sec12p_Sar1p_Sec23p_Sec24p_Erv29p COPII formation
   KLMA_70145_COP_coated [endoplasmic reticulum] => KLMA 70145 COP coated [cytoplasm]

4326. KLMA_70145_COPII_common_ERGLA_Ypt1p_Uso1p_bug1p_Bet3p_Bet5p_Trs20p_Trs23p_Trs31p_Trs33p COPII fusion
   H2O [cytoplasm] + GTP [cytoplasm] + KLMA 70145 COP coated [cytoplasm] => H+ [cytoplasm] + phosphate [cytoplasm] + GDP [cytoplasm] + KLMA_70145[Golgi] [Golgi]

4327. KLMA_70152_OG_M1_ERNG_FLI_NG_Cwh41p_complex ER Glycan trimming I
   H2O[endoplasmic reticulum] + KLMA_70152_OG_M1_G3M9 [endoplasmic reticulum] => D-glucose[endoplasmic reticulum] + KLMA_70152_OG_M1_G2M9 [endoplasmic reticulum]

4328. KLMA_70152_OG_M1_ERNG_FLII_NG_Rot2p_complex ER Glycan trimming II
   H2O[endoplasmic reticulum] + KLMA_70152_OG_M1_G2M9 [endoplasmic reticulum] => D-glucose[endoplasmic reticulum] + KLMA_70152_OG_M1_G1M9 [endoplasmic reticulum]

4329. KLMA_70152_OG_M1_ERNG_FLIII_NG_Rot2p_complex ER Glycan trimming III
   H2O[endoplasmic reticulum] + KLMA_70152_OG_M1_G1M9 [endoplasmic reticulum] => D-glucose[endoplasmic reticulum] + KLMA_70152_OG_M1_M9 [endoplasmic reticulum]

4330. KLMA_70152_OG_M1_ERNG_FLIV_NG_Mns1p_complex ER demanosylation I
   H2O[endoplasmic reticulum] + KLMA_70152_OG_M1_M9 [endoplasmic reticulum] => D-mannose [endoplasmic reticulum] + KLMA_70152_OG_M1_M8 [endoplasmic reticulum]

4331. KLMA_70152_OG_M1_M8_COPII_TransM_ERGL1B_sec_Sec12p_Sar1p_Sec23p_Sec24p_Bet1p_Bos1p_complex Pre budding complex forming for soluble proteins
   H2O[endoplasmic reticulum] + GTP [endoplasmic reticulum] + KLMA_70152_OG_M1_M8 [endoplasmic reticulum] => H+[endoplasmic reticulum] + GDP [endoplasmic reticulum] + phosphate [endoplasmic reticulum] + KLMA_70152_OG_M1_M8_COP_coated [endoplasmic reticulum]

4332. KLMA_70152_OG_M1_M8_COPII_common_ERGLA_Sec12p_Sar1p_Sec23p_Sec24p_Erv29p COPII formation
   KLMA_70152_OG_M1_M8_COP_coated [endoplasmic reticulum] => KLMA 70152 OG M1 M8 COP coated [cytoplasm]

4333. KLMA_70152_OG_M1_M8_COPII_common_ERGLA_Ypt1p_Uso1p_bug1p_Bet3p_Bet5p_Trs20p_Trs23p_Trs31p_Trs33p COPII fusion
   H2O [cytoplasm] + GTP [cytoplasm] + KLMA 70152 OG M1 M8 COP coated [cytoplasm] => H+ [cytoplasm] + phosphate [cytoplasm] + GDP [cytoplasm] + KLMA 70152 OG M1 M8[Golgi] [Golgi]

4334. KLMA 70152 OG M1 M9 ERAD misfold sec Kar2p complex
   12 H2O[endoplasmic reticulum] + 12 ATP [endoplasmic reticulum] + KLMA_70152_OG_M1_M9 [endoplasmic reticulum] => 12 H+[endoplasmic reticulum] + 12 phosphate [endoplasmic reticulum] + 12 ADP [endoplasmic reticulum] + KLMA_70152_OG_M1_M9_misf [endoplasmic reticulum]

4335. KLMA_70152_OG_M1_M9_ER demanosylation_s_ERAD3A_sec_Mns1p_complex
   H2O[endoplasmic reticulum] + KLMA_70152_OG_M1_M9_misf_G1 [endoplasmic reticulum] => D-mannose [endoplasmic reticulum] + KLMA_70152_OG_M1_M9_misf_G2 [endoplasmic reticulum]

4336. KLMA_70152_OG_M1_M9_ERNG_FL_NG_Htm1p_Pdi1P complex ER demanosylation
   H2O[endoplasmic reticulum] + KLMA_70152_OG_M1_M9_misf_G2 [endoplasmic reticulum] => D-mannose [endoplasmic reticulum] + KLMA_70152_OG_M1_M9_misf_G3 [endoplasmic reticulum]

4337. KLMA 70152 OG M1 M9 cycle accumulation sec acc kar2p complex
   120 H2O[endoplasmic reticulum] + 120 ATP [endoplasmic reticulum] + KLMA_70152_OG_M1_M9_misf2 [endoplasmic reticulum] => 120 H+[endoplasmic reticulum] + 120 phosphate [endoplasmic reticulum] + 120 ADP [endoplasmic reticulum] + KLMA_70152_OG_M1_M9_misfolding_acc [endoplasmic reticulum]

4338. KLMA_70185_ERNG_FLI_NG_Cwh41p_complex ER Glycan trimming I
   H2O[endoplasmic reticulum] + KLMA_70185_G3M9 [endoplasmic reticulum] => D-glucose[endoplasmic reticulum] + KLMA_70185_G2M9 [endoplasmic reticulum]

4339. KLMA_70185_ERNG_FLII_NG_Rot2p_complex ER Glycan trimming II
   H2O[endoplasmic reticulum] + KLMA_70185_G2M9 [endoplasmic reticulum] => D-glucose[endoplasmic reticulum] + KLMA_70185_G1M9 [endoplasmic reticulum]

4340. KLMA_70185_ERNG_FLIII_NG_Rot2p_complex ER Glycan trimming III
   H2O[endoplasmic reticulum] + KLMA_70185_G1M9 [endoplasmic reticulum] => D-glucose[endoplasmic reticulum] + KLMA_70185_M9 [endoplasmic reticulum]

4341. KLMA_70185_ERNG_FLIV_NG_Mns1p_complex ER demanosylation I
   H2O[endoplasmic reticulum] + KLMA_70185_M9 [endoplasmic reticulum] => D-mannose [endoplasmic reticulum] + KLMA_70185_M8 [endoplasmic reticulum]

4342. KLMA_70185_M8_COPII_TransM_ERGL1B_sec_Sec12p_Sar1p_Sec23p_Sec24p_Bet1p_Bos1p_complex Pre budding complex forming for soluble proteins
   H2O[endoplasmic reticulum] + GTP [endoplasmic reticulum] + KLMA_70185_M8 [endoplasmic reticulum] => H+[endoplasmic reticulum] + GDP [endoplasmic reticulum] + phosphate [endoplasmic reticulum] + KLMA_70185_M8_COP_coated [endoplasmic reticulum]

4343. KLMA_70185_M8_COPII_common_ERGLA_Sec12p_Sar1p_Sec23p_Sec24p_Erv29p COPII formation
   KLMA_70185_M8_COP_coated [endoplasmic reticulum] => KLMA 70185 M8 COP coated [cytoplasm]

4344. KLMA_70185_M8_COPII_common_ERGLA_Ypt1p_Uso1p_bug1p_Bet3p_Bet5p_Trs20p_Trs23p_Trs31p_Trs33p COPII fusion
   H2O [cytoplasm] + GTP [cytoplasm] + KLMA 70185 M8 COP coated [cytoplasm] => H+ [cytoplasm] + phosphate [cytoplasm] + GDP [cytoplasm] + KLMA 70185 M8[Golgi] [Golgi]

4345. KLMA 70185 M9 ERAD misfold sec Kar2p complex
   6 H2O[endoplasmic reticulum] + 6 ATP [endoplasmic reticulum] + KLMA_70185_M9 [endoplasmic reticulum] => 6 H+[endoplasmic reticulum] + 6 phosphate [endoplasmic reticulum] + 6 ADP [endoplasmic reticulum] + KLMA_70185_M9_misf [endoplasmic reticulum]

4346. KLMA_70185_M9_ER demanosylation_s_ERAD3A_sec_Mns1p_complex
   H2O[endoplasmic reticulum] + KLMA_70185_M9_misf_G1 [endoplasmic reticulum] => D-mannose [endoplasmic reticulum] + KLMA_70185_M9_misf_G2 [endoplasmic reticulum]

4347. KLMA_70185_M9_ERNG_FL_NG_Htm1p_Pdi1P complex ER demanosylation
   H2O[endoplasmic reticulum] + KLMA_70185_M9_misf_G2 [endoplasmic reticulum] => D-mannose [endoplasmic reticulum] + KLMA_70185_M9_misf_G3 [endoplasmic reticulum]

4348. KLMA 70185 M9 cycle accumulation sec acc kar2p complex
   60 H2O[endoplasmic reticulum] + 60 ATP [endoplasmic reticulum] + KLMA_70185_M9_misf2 [endoplasmic reticulum] => 60 H+[endoplasmic reticulum] + 60 phosphate [endoplasmic reticulum] + 60 ADP [endoplasmic reticulum] + KLMA_70185_M9_misfolding_acc [endoplasmic reticulum]

Subsystem: Transport